One subsystem of Lactobacillus parabuchneri DSM 5707 = NBRC 107865 (Tjmoutinho/Lactobacillus), a genome-scale metabolic model of Lentilactobacillus parabuchneri DSM 5707 = NBRC 107865: 11 reactions and 7 genes.
The model file names no subsystems; reactions are grouped by the subsystem or pathway that their identifiers have in BiGG, VMH, KEGG or MetaCyc, so a group may be only a fragment of its pathway.

1. 5-methyltetrahydrofolate:NADP+ oxidoreductase, EC 1.5.1.20
   NADP + 5-Methyltetrahydrofolate ⇌ NADPH + H+ + 5-10-Methylenetetrahydrofolate  (cytosol)
   Genes: 1423784_._4_._peg_._1881

2. 5,10-methylenetetrahydrofolate:NADP+ oxidoreductase, EC 1.5.1.5
   NADP + 5-10-Methylenetetrahydrofolate ⇌ NADPH + 5-10-Methenyltetrahydrofolate  (cytosol)
   Genes: 1423784_._4_._peg_._375 and 1423784_._4_._peg_._375

3. 5,10-Methenyltetrahydrofolate 5-hydrolase(decyclizing), EC 3.5.4.9
   H2O + 5-10-Methenyltetrahydrofolate ⇌ H+ + 10-Formyltetrahydrofolate  (cytosol)
   Genes: 1423784_._4_._peg_._311 or (1423784_._4_._peg_._375 and 1423784_._4_._peg_._375)

4. Formate:tetrahydrofolate ligase (ADP-forming), EC 6.3.4.3
   ATP + Formate + Tetrahydrofolate ⇌ ADP + Phosphate + 10-Formyltetrahydrofolate  (cytosol)
   Genes: 1423784_._4_._peg_._311

5. rxn03005, EC 2.1.2.2
   2 H+ + Tetrahydrofolate + N-Formyl-GAR ⇌ H2O + 5-10-Methenyltetrahydrofolate + GAR  (cytosol)
   Genes: 1423784_._4_._peg_._1832

6. S-Aminomethyldihydrolipoylprotein:(6S)-tetrahydrofolate aminomethyltransferase (ammonia-forming), EC 2.1.2.10
   H2O + 5-10-Methenyltetrahydrofolate ⇌ H+ + 5-Formyltetrahydrofolate  (cytosol)
   Genes: 1423784_._4_._peg_._1832

7. 5-Formyltetrahydrofolate:L-glutamate N-formiminotransferase, EC 2.1.2.5
   L-Glutamate + 5-Formyltetrahydrofolate ⇌ H+ + Tetrahydrofolate + N-Formyl-L-glutamate  (cytosol)
   Genes: 1423784_._4_._peg_._363

8. 5,6,7,8-Tetrahydrofolate:NADP+ oxidoreductase, EC 1.5.1.3
   NADP + Tetrahydrofolate ⇌ NADPH + H+ + Dihydrofolate  (cytosol)
   Genes: 1423784_._4_._peg_._279

9. Dihydrofolate:NADP+ oxidoreductase, EC 1.5.1.3
   NADP + Dihydrofolate ⇌ NADPH + H+ + Folate  (cytosol)
   Genes: 1423784_._4_._peg_._279

10. 5-Formyltetrahydrofolate cyclo-ligase (ADP-forming), EC 6.3.3.2
   ATP + 5-Formyltetrahydrofolate → ADP + Phosphate + 5-10-Methenyltetrahydrofolate  (cytosol)
   Genes: 1423784_._4_._peg_._397

11. 5-methyltetrahydrofolate:NAD+ oxidoreductase, EC 1.5.1.20
   NAD + 5-Methyltetrahydrofolate ⇌ NADH + H+ + 5-10-Methylenetetrahydrofolate  (cytosol)
   Genes: 1423784_._4_._peg_._1881

Genes: 1423784_._4_._peg_._1881, 1423784_._4_._peg_._375, 1423784_._4_._peg_._363, 1423784_._4_._peg_._311, 1423784_._4_._peg_._397, 1423784_._4_._peg_._1832, 1423784_._4_._peg_._279

Subsystem: One carbon pool by folate